GCF_022693575.1 (pascalaldo/bigg_models_data): Secondary transporters
Organism: an organism or community that the file does not name
9 reactions and 7 genes.
The model file names no subsystems; reactions are grouped by the subsystem or pathway that their identifiers have in BiGG, VMH, KEGG or MetaCyc, so a group may be only a fragment of its pathway.

reaction | equation | compartment | EC | gene rule | PMID
CELBt2 | Cellobiose [extracellular space] + H+ [extracellular space] -> Cellobiose [cytosol] + H+ [cytosol] | several | - | CLOINNGCF_022693575_15480 | -
GALt2_3 | Beta D-Galactose [extracellular space] + H+ [extracellular space] -> Beta D-Galactose [cytosol] + H+ [cytosol] | several | - | CLOINNGCF_022693575_15480 | -
GLCAt2 | Alpha D-glucose [extracellular space] + H+ [extracellular space] -> Alpha D-glucose [cytosol] + H+ [cytosol] | several | - | CLOINNGCF_022693575_15480 | -
MALt3r | H+ [extracellular space] + L-Malate [cytosol] -> H+ [cytosol] + L-Malate [extracellular space] | several | - | CLOINNGCF_022693575_08965 or CLOINNGCF_022693575_09030 | -
NAt6 | H+ [extracellular space] + Sodium [extracellular space] -> H+ [cytosol] + Sodium [cytosol] | several | - | CLOINNGCF_022693575_02120 | -
D sorbitol transport in via proton symport | H+ [extracellular space] + D-Sorbitol [extracellular space] -> H+ [cytosol] + D-Sorbitol [cytosol] | several | - | CLOINNGCF_022693575_15480 | -
XANt3 | Uracil [extracellular space] + Xanthine [extracellular space] -> Uracil [cytosol] + Xanthine [cytosol] | several | - | CLOINNGCF_022693575_06710 | -
Major Facilitator(MFS) TCDB:2.A.18.6.3 | L-Aspartate [extracellular space] + Sodium [extracellular space] -> L-Aspartate [cytosol] + Sodium [cytosol] | several | - | CLOINNGCF_022693575_17045 | -
Major Facilitator(MFS) TCDB:2.A.1.14.6 | Sodium [extracellular space] + Phosphate [extracellular space] -> Sodium [cytosol] + Phosphate [cytosol] | several | - | CLOINNGCF_022693575_05845 | -

Genes: CLOINNGCF_022693575_15480, CLOINNGCF_022693575_08965, CLOINNGCF_022693575_09030, CLOINNGCF_022693575_02120, CLOINNGCF_022693575_06710, CLOINNGCF_022693575_17045, CLOINNGCF_022693575_05845